One subsystem of Model Exported from COBRA Toolbox (emilpaulitz/PCM), a genome-scale metabolic model of an organism or community that the file does not name: 5 reactions and 2 genes.

reaction | equation | compartment | EC | gene rule | PMID
ATP:D-galacturonate 1-phosphotransferase | Adenosine 5-triphosphate + H+, proton + D-Galacturonate -> Adenosine 5-diphosphate + 1-Phospho-alpha-D-galacturonate | chloroplast | - | - | -
UTP:1-phospho-alpha-D-galacturonate uridylyltransferase; (reversible) | Uridine triphosphate + H+, proton + 1-Phospho-alpha-D-galacturonate -> Diphosphate, Pyrophosphate + UDP-D-galacturonate | chloroplast | - | ATBay_0_3G29860 | -
UTP:1-phospho-alpha-D-galacturonate uridylyltransferase; | Diphosphate, Pyrophosphate + UDP-D-galacturonate -> Uridine triphosphate + H+, proton + 1-Phospho-alpha-D-galacturonate | chloroplast | - | ATBay_0_3G29860 | -
UTP:1-phospho-alpha-D-galacturonate uridylyltransferase; (reversible) | Uridine triphosphate + H+, proton + 1-Phospho-alpha-D-galacturonate -> Diphosphate, Pyrophosphate + UDP-D-galacturonate | chloroplast | - | ATBay_0_3G51810 | -
UTP:1-phospho-alpha-D-galacturonate uridylyltransferase; | Diphosphate, Pyrophosphate + UDP-D-galacturonate -> Uridine triphosphate + H+, proton + 1-Phospho-alpha-D-galacturonate | chloroplast | - | ATBay_0_3G51810 | -

Genes: ATBay_0_3G29860, ATBay_0_3G51810

Subsystem: MetaCyc:UDP-alpha-D-galacturonate biosynthesis II (from D-galacturonate)